Energy Metabolism in Clostridium butyricum KNU L09
Subsystem of EMBL GEMs Clostridium butyricum KNU L09, a genome-scale metabolic model of Clostridium butyricum KNU L09. It holds 7 reactions and 10 genes.
The model file names no subsystems; reactions are grouped by the subsystem or pathway that their identifiers have in BiGG, VMH, KEGG or MetaCyc, so a group may be only a fragment of its pathway.

1. Quinon:iron(III) oxidoreductase
   2 Fe3+ [extracellular space] + Ubiquinol [cytosol] => 2 Fe2+ [extracellular space] + 2 H+ [extracellular space] + Ubiquinone [cytosol]

2. NADH dehydrogenase
   3 H+ [cytosol] + Nicotinamide adenine dinucleotide - reduced [cytosol] + Ubiquinone [cytosol] => Nicotinamide adenine dinucleotide [cytosol] + 2 H+ [extracellular space] + Ubiquinol [cytosol]
   Genes: WP_002580339.1 or WP_003430356.1

3. Ferredoxin NADH linked hydrogenase
   3 H+ + Nicotinamide adenine dinucleotide - reduced + Ferredoxin (reduced form 4:2) => 2 H2 + Nicotinamide adenine dinucleotide + Ferredoxin (oxidized form 4:2)  (cytosol)
   Genes: WP_002580339.1 and WP_002580340.1 and WP_046058089.1

4. Ferredoxin NADPH linked hydrogenase
   2 H2 + Nicotinamide adenine dinucleotide phosphate + Ferredoxin (oxidized form 4:2) <=> 3 H+ + Nicotinamide adenine dinucleotide phosphate - reduced + Ferredoxin (reduced form 4:2)  (cytosol)

5. NAD:FAD oxidoreductase
   Flavin adenine dinucleotide reduced + 2 Nicotinamide adenine dinucleotide + Ferredoxin (reduced form 4:2) <=> Flavin adenine dinucleotide oxidized + 2 Nicotinamide adenine dinucleotide - reduced + Ferredoxin (oxidized form 4:2)  (cytosol)
   Genes: FF104_RS16535 [WP_002582742_1] and FF104_RS16395 [WP_002582765_1]

6. Rubredoxin oxidoreductase
   Nicotinamide adenine dinucleotide - reduced + 2 Rubredoxin oxidized => H+ + Nicotinamide adenine dinucleotide + 2 Rubredoxin reduced  (cytosol)
   Genes: (FF104_RS05950 [WP_002579670_1] and WP_003432011.1) or (rd [WP_003407370_1] and WP_003432011.1)

7. Rubredoxin oxygen reductase
   4 H+ + O2 + 4 Rubredoxin reduced => 2 H2O + 4 Rubredoxin oxidized  (cytosol)
   Genes: (FF104_RS05950 [WP_002579670_1] and WP_058372029.1) or (rd [WP_003407370_1] and WP_058372029.1)